Tyrosine metabolism in Saccharomyces cerevisiae S288C
Subsystem of The Consensus Genome-Scale Metabolic Model of Yeast (nsdeshmukh306-ai/cncm-i745-digital-twin), a genome-scale metabolic model of Saccharomyces cerevisiae S288C. It holds 10 reactions and 7 genes.

- H+ + indol-3-ylacetaldehyde + NADH -> NAD + tryptophol in the cytoplasm. aldehyde dehydrogenase (tryptophol, NAD) (EC 1.1.1.-, 1.1.1.1, 1.1.1.284), encoded by ADH5 or SFA1 or ADH1. PMID 12702265. KEGG R02679; MetaNetX MNXR95724.
- H+ + indol-3-ylacetaldehyde + NADH -> NAD + tryptophol in the mitochondrion. aldehyde dehydrogenase (tryptophol, NAD) (EC 1.1.1.1), encoded by ADH4 or ADH3. PMID 12499363. KEGG R02679; MetaNetX MNXR95724.
- formaldehyde + glutathione + NAD -> H+ + NADH + S-formylglutathione in the cytoplasm. formaldehyde dehydrogenase (EC 1.1.1.-, 1.1.1.1, 1.1.1.284), encoded by SFA1. MetaNetX MNXR99236.
- 3-(4-hydroxyphenyl)pyruvate + L-glutamate <-> 2-oxoglutarate + L-tyrosine in the cytoplasm. tyrosine transaminase (EC 2.6.1.39, 2.6.1.57), encoded by ARO8. PMID 9491082, 9491083. KEGG R00734; MetaNetX MNXR105000.
- 3-(4-hydroxyphenyl)pyruvate + L-glutamate -> 2-oxoglutarate + L-tyrosine in the peroxisome. tyrosine transaminase (EC 2.6.1.1), encoded by AAT2. KEGG R00734; MetaNetX MNXR105000.
- H2O + O(4)-phospho-L-tyrosine -> L-tyrosine + phosphate in the cytoplasm. acid phosphatase / phosphotransferase, no gene assigned. MetaNetX MNXR104998. added after the Biolog update (PR #149); rhea:30863;O(4)-phospho-L-tyrosine_P Source
- 3-(4-hydroxyphenyl)pyruvate + oxygen -> CO2 + homogentisate in the cytoplasm. 4-Hydroxyphenylpyruvate:oxygen oxidoreductase (hydroxylating,decarboxylating) (EC 1.13.11.27), no gene assigned. KEGG R02521; MetaNetX MNXR94843. added after the Biolog update (PR #149); rhea:16189;L-tyrosine_N Source
- oxygen + homogentisate -> H+ + 4-maleylacetoacetate in the cytoplasm. Homogentisate:oxygen 1,2-oxidoreductase (decyclizing) (EC 1.13.11.5), no gene assigned. KEGG R02519; MetaNetX MNXR100628. added after the Biolog update (PR #149); rhea:15449;L-tyrosine_N Source
- 4-maleylacetoacetate -> 4-fumarylacetoacetate in the cytoplasm. 4-Maleylacetoacetate cis-trans-isomerase (EC 5.2.1.2), no gene assigned. KEGG R03181; MetaNetX MNXR101325. added after the Biolog update (PR #149); rhea:14817;L-tyrosine_N Source
- H2O + 4-fumarylacetoacetate -> fumarate + H+ + acetoacetate in the cytoplasm. 4-fumarylacetoacetate fumarylhydrolase (EC 3.7.1.2), no gene assigned. KEGG R01364; MetaNetX MNXR99706. added after the Biolog update (PR #149); rhea:10244;L-tyrosine_N Source

Genes: ADH5, SFA1, ADH1, ADH4, ADH3, ARO8, AAT2